output_orthofinder_from_IAI1 (PaulineGHG/aucomana): cytochrome c biogenesis (system I type)
Organism: an organism or community that the file does not name
3 reactions and 3 genes.

- an oxidized unknown electron carrier [cytosol] + H+ [cytosol] + protoheme [cytosol] + a CcmCDE complex [cytosol] → a heme(III)-bound CcmCDE complex [extracellular] + a reduced unknown one electron carrier [cytosol]. periplasmic heme chaperone, encoded by EC042_2438.
- a CcmH protein with an internal disulfide bridge + an apo-[c-type cytochrome] with reduced L-cysteine residues → an apo-[c-type cytochrome]--CcmH disulfide in the cytosol. heme lyase, CcmH subunit, encoded by EC042_2435.
- a heme(III)-bound CcmE protein + an apo-[c-type cytochrome]--CcmH disulfide → a CcmE-[c-type cytochrome--CcmH disulfide] complex in the cytosol. heme lyase, CcmF subunit, encoded by EC042_2437.